One subsystem of 857099.9 (emmamglass/PATHGENN), a genome-scale metabolic model of Streptococcus mutans OMZ175: 6 reactions and 7 genes.
The model file names no subsystems; reactions are grouped by the subsystem or pathway that their identifiers have in BiGG, VMH, KEGG or MetaCyc, so a group may be only a fragment of its pathway.
Identifiers like smj:SMULJ23_0900 are KEGG genes, often of other species, which seem to stand in for this genome's matching genes.

1. Myo-Inositol-1(Or 4)-Monophosphatase, EC 3.1.3.25
   Inositol 3-phosphate + H2O → Phosphate + L-Inositol  (cytosol)
   Genes: smj:SMULJ23_0900

2. Dttp:Alpha-D-Glucose-1-Phosphate Thymidylyltransferase, EC 2.7.7.24
   TTP + Glucose-1-phosphate ⇌ dTDPglucose + PPi  (cytosol)
   Genes: smu:SMU_1461

3. Dtdp-Glucose 4,6-Dehydratase, EC 4.2.1.46
   dTDPglucose → H2O + dTDP-4-oxo-6-deoxy-D-glucose  (cytosol)
   Genes: smj:SMULJ23_0656

4. dTDP-4-dehydro-6-deoxy-D-glucose 3,5-epimerase, EC 5.1.3.13
   dTDP-4-oxo-6-deoxy-D-glucose ⇌ dTDP-4-oxo-L-rhamnose  (cytosol)
   Genes: smj:SMULJ23_0654

5. Dtdp-4-Dehydrorhamnose Reductase, EC 1.1.1.133
   NADPH + H+ + dTDP-4-oxo-L-rhamnose ⇌ dTDP-rhamnose + NADP  (cytosol)
   Genes: smut:SMUGS5_03645

6. Hexokinase, EC 2.7.1.1, 2.7.1.2
   ATP + D-Glucose ⇌ ADP + H+ + D-glucose-6-phosphate  (cytosol)
   Genes: mtim:DIR46_18455 or smu:SMU_542

Genes: smj:SMULJ23_0900, smu:SMU_1461, smj:SMULJ23_0654, smut:SMUGS5_03645, mtim:DIR46_18455, smu:SMU_542, smj:SMULJ23_0656

Subsystem: Streptomycin biosynthesis